One subsystem of AGORA2 Salmonella enterica subsp enterica serovar Enteritidis str CDC 2010K 1884, a genome-scale metabolic model of Salmonella enterica subsp enterica serovar Enteritidis str CDC 2010K 1884, version 2.01: 11 reactions and 21 genes.

- Formamide + Water -> Formate + Ammonium in the cytosol. formamidase (EC 3.5.1.49), no gene assigned.
- Formate + Nicotinamide adenine dinucleotide -> Carbon dioxide + Nicotinamide adenine dinucleotide - reduced in the cytosol. Formate Dehydrogenase (EC 1.2.1.2), encoded by SEEE1884_RS35375 or SEEE1884_RS0123555 or SEEE1884_RS35380 or (SEEE1884_RS31795 or SEEE1884_RS31790) or SEEE1884_RS31805 or SEEE1884_RS31800 or SEEE1884_RS31785. Rhea 15988; KEGG R00519; MetaNetX MNXR99475.
- Coenzyme A + proton + L-malate <-> Acetyl-CoA + glyoxylate + Water in the cytosol. Glyoxylate synthase, reversible (EC 2.3.3.9), encoded by 882873.3.622_44.peg. MetaNetX MNXR3388.
- 2 glyoxylate + proton -> 2-Hydroxy-3-oxopropanoate + Carbon dioxide in the cytosol. glyoxalate carboligase (EC 4.1.1.47), encoded by SEEE1884_RS29545. MetaNetX MNXR2736.
- 3-hydroxypyruvate <-> 2-Hydroxy-3-oxopropanoate in the cytosol. hydroxypyruvate isomerase (EC 5.3.1.22), encoded by SEEE1884_RS29540 or SEEE1884_RS45915. MetaNetX MNXR3014.
- 2-Hydroxy-3-oxopropanoate + proton + Nicotinamide adenine dinucleotide - reduced -> D-glycerate + Nicotinamide adenine dinucleotide in the cytosol. tartronate semialdehyde reductase irreversible, encoded by SEEE1884_RS29535 or SEEE1884_RS44230.
- 2-Hydroxy-3-oxopropanoate + proton + Nicotinamide adenine dinucleotide phosphate - reduced <-> D-glycerate + Nicotinamide adenine dinucleotide phosphate in the cytosol. tartronate semialdehyde reductase, NADP (EC 1.1.1.60), encoded by SEEE1884_RS29535 or SEEE1884_RS44230. MetaNetX MNXR6034.
- glyoxylate + Water + Nicotinamide adenine dinucleotide -> 2 proton + Nicotinamide adenine dinucleotide - reduced + oxalate(2-) in the cytosol. Glyoxylate Oxidase, encoded by SEEE1884_RS44815. MetaNetX MNXR100304.
- proton + (S)-lactaldehyde + Nicotinamide adenine dinucleotide - reduced <-> (S)-propane-1,2-diol + Nicotinamide adenine dinucleotide in the cytosol. lacaldehyde reductase (S-propane-1,2-diol forming) (EC 1.1.1.77), encoded by SEEE1884_RS45600. Rhea 15936; KEGG R02258; MetaNetX MNXR95714.
- 2-phosphonatoglycolate(3-) + Water -> glycolate + hydrogenphosphate in the cytosol. Phosphoglycolate Phosphatase (EC 3.1.3.18), encoded by SEEE1884_RS40435. MetaNetX MNXR4193.
- L-tartrate -> Water + Oxaloacetate in the cytosol. L(+)-tartrate dehydratase (EC 4.2.1.32), encoded by SEEE1884_RS26110 or (SEEE1884_RS26105 or SEEE1884_RS25305 or SEEE1884_RS47845). MetaNetX MNXR8544.

Subsystem: Glyoxylate and dicarboxylate metabolism